Escherichia_30 (cgj-tang/MAMBO_MCMC_run): Reactions with no subsystem (part 3 of 3)
Organism: an organism or community that the file does not name
447 reactions and 268 genes.

- ATP + 1,2-Diacyl-sn-glycerol dihexadec-9-enoyl <=> ADP + 1,2-dihexadec-9-enoyl-sn-glycerol 3-phosphate in the cytosol_0. diacylglycerol kinase (n-C16:1) (EC 2.7.1.107), encoded by kb|g.2944.peg.2144.
- CTP + 1,2-dihexadec-9-enoyl-sn-glycerol 3-phosphate <=> PPi + CDP-1,2-dihexadec-9-enoylglycerol in the cytosol_0. CDP-diacylglycerol synthetase (n-C16:1) (EC 2.7.7.41), encoded by (kb|g.2944.peg.3864) or (kb|g.2944.peg.2961).
- H2O + CDP-1,2-dihexadec-9-enoylglycerol => CMP + 1,2-dihexadec-9-enoyl-sn-glycerol 3-phosphate in the cytosol_0. CDP-Diacylglycerol pyrophostatase (n-C16:1) (EC 3.6.1.26), encoded by kb|g.2944.peg.4473.
- Glycerol-3-phosphate + CDP-1,2-dihexadec-9-enoylglycerol <=> CMP + Phosphatidylglycerophosphate dihexadec-9-enoyl in the cytosol_0. Phosphatidylglycerol synthase (n-C16:1) (EC 2.7.8.5), encoded by (kb|g.2944.peg.2069) or (kb|g.2944.peg.1183).
- H2O + Phosphatidylglycerophosphate dihexadec-9-enoyl => Phosphate + H+ + Phosphatidylglycerol dihexadec-9-enoyl in the cytosol_0. phosphatidylglycerol phosphate phosphatase (n-C16:1) (EC 3.1.3.27), encoded by (kb|g.2944.peg.1778) or (kb|g.2944.peg.720).
- L-Serine + CDP-1,2-dihexadec-9-enoylglycerol => CMP + H+ + phosphatidylserine dihexadec-9-enoyl in the cytosol_0. Phosphatidylserine syntase (n-C16:1) (EC 2.7.8.8), encoded by kb|g.2944.peg.4779.
- 2 H+ + phosphatidylserine dihexadec-9-enoyl <=> CO2 + phosphatidylethanolamine dihexadec-9enoyl in the cytosol_0. Phosphatidylserine decarboxylase (n-C16:1) (EC 4.1.1.65), encoded by kb|g.2944.peg.362.
- Glycerol-3-phosphate + Tetradecenoyl-ACP => ACP + 1-tetradec-7-enoyl-sn-glycerol 3-phosphate in the cytosol_0. glycerol-3-phosphate acyltransferase (C14:1) (EC 2.3.1.15), encoded by ((kb|g.2944.peg.695) and (kb|g.2944.peg.5159)) or (kb|g.2944.peg.2142).
- Tetradecenoyl-ACP + 1-tetradec-7-enoyl-sn-glycerol 3-phosphate => ACP + 1,2-ditetradec-7-enoyl-sn-glycerol 3-phosphate in the cytosol_0. 1-tetradec-7-enoyl-sn-glycerol 3-phosphate O-acyltransferase (n-C14:1) (EC 2.3.1.51), encoded by kb|g.2944.peg.970.
- H2O + 1,2-ditetradec-7-enoyl-sn-glycerol 3-phosphate => H+ + tetradecenoate + 2-tetradec-7-enoyl-sn-glycerol 3-phosphate in the cytosol_0. Phospholipase A1 (phosphatidate, n-C14:1) (periplasm) (EC 3.1.1.32), encoded by kb|g.2944.peg.2302.
- H2O + 2-tetradec-7-enoyl-sn-glycerol 3-phosphate => H+ + Glycerol-3-phosphate + tetradecenoate in the cytosol_0. Lysophospholipase L2 (2-acylglycerophosphotidate, n-C14:1) (EC 3.1.1.5), encoded by kb|g.2944.peg.2272.
- Glycerol-3-phosphate + Dodecanoyl-ACP => ACP + 1-dodecanoyl-sn-glycerol 3-phosphate in the cytosol_0. glycerol-3-phosphate acyltransferase (C12:0) (EC 2.3.1.15), encoded by ((kb|g.2944.peg.695) and (kb|g.2944.peg.5159)) or (kb|g.2944.peg.2142).
- Dodecanoyl-ACP + 1-dodecanoyl-sn-glycerol 3-phosphate => ACP + 1,2-didodecanoyl-sn-glycerol 3-phosphate in the cytosol_0. 1-tetradecanoyl-sn-glycerol 3-phosphate O-acyltransferase (n-C12:0) (EC 2.3.1.51), encoded by kb|g.2944.peg.970.
- ATP + 1,2-Diacyl-sn-glycerol didodecanoyl <=> ADP + 1,2-didodecanoyl-sn-glycerol 3-phosphate in the cytosol_0. diacylglycerol kinase (n-C12:0) (EC 2.7.1.107), encoded by kb|g.2944.peg.2144.
- CTP + 1,2-didodecanoyl-sn-glycerol 3-phosphate <=> PPi + CDP-1,2-didodecanoylglycerol in the cytosol_0. CDP-diacylglycerol synthetase (n-C12:0) (EC 2.7.7.41), encoded by (kb|g.2944.peg.3864) or (kb|g.2944.peg.2961).
- H2O + CDP-1,2-didodecanoylglycerol => CMP + 1,2-didodecanoyl-sn-glycerol 3-phosphate in the cytosol_0. CDP-Diacylglycerol pyrophostatase (n-C12:0) (EC 3.6.1.26), encoded by kb|g.2944.peg.4473.
- L-Serine + CDP-1,2-didodecanoylglycerol => CMP + H+ + phosphatidylserine didodecanoyl in the cytosol_0. Phosphatidylserine syntase (n-C12:0) (EC 2.7.8.8), encoded by kb|g.2944.peg.4779.
- 2 H+ + phosphatidylserine didodecanoyl <=> CO2 + phosphatidylethanolamine didodecanoyl in the cytosol_0. Phosphatidylserine decarboxylase (n-C12:0) (EC 4.1.1.65), encoded by kb|g.2944.peg.362.
- Glycerol-3-phosphate + Palmitoyl-CoA => CoA + 1-hexadecanoyl-sn-glycerol 3-phosphate in the cytosol_0. palmitoyl-glycerol-3-phosphate O-acyltransferase (EC 2.3.1.15), encoded by ((kb|g.2944.peg.695) and (kb|g.2944.peg.5159)) or (kb|g.2944.peg.2142).
- Palmitoyl-CoA + 1-hexadecanoyl-sn-glycerol 3-phosphate => CoA + 1,2-dihexadecanoyl-sn-glycerol 3-phosphate in the cytosol_0. palmitoyl-1-acylglycerol-3-phosphate O-acyltransferase (EC 2.3.1.51), encoded by kb|g.2944.peg.970.
- CTP + 1,2-dihexadecanoyl-sn-glycerol 3-phosphate <=> PPi + CDP-1,2-dihexadecanoylglycerol in the cytosol_0. CDP-diacylglycerol synthetase (n-C16:0) (EC 2.7.7.41), encoded by (kb|g.2944.peg.3864) or (kb|g.2944.peg.2961).
- L-Serine + CDP-1,2-dihexadecanoylglycerol => CMP + H+ + phosphatidylserine dihexadecanoyl in the cytosol_0. Phosphatidylserine syntase (n-C16:0) (EC 2.7.8.8), encoded by kb|g.2944.peg.4779.
- 2 H+ + phosphatidylserine dihexadecanoyl <=> CO2 + phosphatidylethanolamine dihexadecanoyl in the cytosol_0. Phosphatidylserine decarboxylase (n-C16:0) (EC 4.1.1.65), encoded by kb|g.2944.peg.362.
- H2O + CDP-1,2-dihexadecanoylglycerol => CMP + 1,2-dihexadecanoyl-sn-glycerol 3-phosphate in the cytosol_0. CDP-Diacylglycerol pyrophostatase (n-C16:0) (EC 3.6.1.26), encoded by kb|g.2944.peg.4473.
- H2O + 1,2-dihexadecanoyl-sn-glycerol 3-phosphate <=> H+ + Palmitate + 2-hexadecanoyl-sn-glycerol 3-phosphate in the cytosol_0. Phospholipase A1 (phosphatidate, n-C16:0) (periplasm) (EC 3.1.1.32), encoded by kb|g.2944.peg.2302.
- Palmitoyl-ACP + 1-hexadecanoyl-sn-glycerol 3-phosphate => ACP + 1,2-dihexadecanoyl-sn-glycerol 3-phosphate in the cytosol_0. 1-hexadecanoyl-sn-glycerol 3-phosphate O-acyltransferase (n-C16:0) (EC 2.3.1.51), encoded by kb|g.2944.peg.970.
- Glycerol-3-phosphate + CDP-1,2-ditetradecanoylglycerol <=> CMP + Phosphatidylglycerophosphate ditetradecanoyl in the cytosol_0. Phosphatidylglycerol synthase (n-C14:0) (EC 2.7.8.5), encoded by (kb|g.2944.peg.2069) or (kb|g.2944.peg.1183).
- H2O + Phosphatidylglycerophosphate ditetradecanoyl => Phosphate + H+ + Phosphatidylglycerol ditetradecanoyl in the cytosol_0. phosphatidylglycerol phosphate phosphatase (n-C14:0) (EC 3.1.3.27), encoded by (kb|g.2944.peg.1778) or (kb|g.2944.peg.720).
- Glycerol-3-phosphate + Hexadecenoyl-ACP => ACP + 1-hexadec-9-enoyl-sn-glycerol 3-phosphate in the cytosol_0. glycerol-3-phosphate acyltransferase (C16:1) (EC 2.3.1.15), encoded by ((kb|g.2944.peg.695) and (kb|g.2944.peg.5159)) or (kb|g.2944.peg.2142).
- CTP + 1,2-ditetradec-7-enoyl-sn-glycerol 3-phosphate <=> PPi + CDP-1,2-ditetradec-7-enoylglycerol in the cytosol_0. CDP-diacylglycerol synthetase (n-C14:1) (EC 2.7.7.41), encoded by (kb|g.2944.peg.3864) or (kb|g.2944.peg.2961).
- L-Serine + CDP-1,2-ditetradec-7-enoylglycerol => CMP + H+ + phosphatidylserine ditetradec-7-enoyl in the cytosol_0. Phosphatidylserine syntase (n-C14:1) (EC 2.7.8.8), encoded by kb|g.2944.peg.4779.
- 2 H+ + phosphatidylserine ditetradec-7-enoyl <=> CO2 + phosphatidylethanolamine ditetradec-7-enoyl in the cytosol_0. Phosphatidylserine decarboxylase (n-C14:1) (EC 4.1.1.65), encoded by kb|g.2944.peg.362.
- H2O + phosphatidylethanolamine ditetradec-7-enoyl => H+ + tetradecenoate + 1-Acyl-sn-glycero-3-phosphoethanolamine tetradec-7-enoyl in the cytosol_0. Phospholipase A2 (phosphatidylethanolamine, n-C14:1) (periplasm) (EC 3.1.1.4), encoded by kb|g.2944.peg.2302.
- H2O + phosphatidylethanolamine ditetradec-7-enoyl => H+ + tetradecenoate + 2-Acyl-sn-glycero-3-phosphoethanolamine tetradec-7-enoyl in the cytosol_0. Phospholipase A1 (phosphatidylethanolamine, n-C14:1) (periplasm) (EC 3.1.1.32), encoded by kb|g.2944.peg.2302.
- H2O + 2-Acyl-sn-glycero-3-phosphoethanolamine tetradec-7-enoyl => H+ + Glycerophosphoethanolamine + tetradecenoate in the cytosol_0. Lysophospholipase L2 (2-acylglycerophosphoethanolamine, n-C14:1) (EC 3.1.1.5), encoded by kb|g.2944.peg.2272.
- H2O + CDP-1,2-ditetradec-7-enoylglycerol => CMP + 1,2-ditetradec-7-enoyl-sn-glycerol 3-phosphate in the cytosol_0. CDP-Diacylglycerol pyrophostatase (n-C14:1) (EC 3.6.1.26), encoded by kb|g.2944.peg.4473.
- ATP + 1,2-Diacyl-sn-glycerol ditetradec-7-enoyl <=> ADP + 1,2-ditetradec-7-enoyl-sn-glycerol 3-phosphate in the cytosol_0. diacylglycerol kinase (n-C14:1) (EC 2.7.1.107), encoded by kb|g.2944.peg.2144.
- H2O + 1,2-ditetradec-7-enoyl-sn-glycerol 3-phosphate => H+ + tetradecenoate + 1-tetradec-7-enoyl-sn-glycerol 3-phosphate in the cytosol_0. Phospholipase A2 (phosphatidate, n-C14:1) (periplasm) (EC 3.1.1.4), encoded by kb|g.2944.peg.2302.
- H2O + 1-tetradec-7-enoyl-sn-glycerol 3-phosphate => H+ + Glycerol-3-phosphate + tetradecenoate in the cytosol_0. Lysophospholipase L1 (2-acylglycerophosphotidate, n-C14:1) (periplasm) (EC 3.1.1.5), encoded by kb|g.2944.peg.2272.
- Myristoyl-ACP + 1-tetradecanoyl-sn-glycerol 3-phosphate => ACP + 1,2-ditetradecanoyl-sn-glycerol 3-phosphate in the cytosol_0. 1-tetradecanoyl-sn-glycerol 3-phosphate O-acyltransferase (n-C14:0) (EC 2.3.1.51), encoded by kb|g.2944.peg.970.
- ATP + 1,2-Diacyl-sn-glycerol ditetradecanoyl <=> ADP + 1,2-ditetradecanoyl-sn-glycerol 3-phosphate in the cytosol_0. diacylglycerol kinase (n-C14:0) (EC 2.7.1.107), encoded by kb|g.2944.peg.2144.
- CTP + 1,2-ditetradecanoyl-sn-glycerol 3-phosphate <=> PPi + CDP-1,2-ditetradecanoylglycerol in the cytosol_0. CDP-diacylglycerol synthetase (n-C14:0) (EC 2.7.7.41), encoded by (kb|g.2944.peg.3864) or (kb|g.2944.peg.2961).
- L-Serine + CDP-1,2-ditetradecanoylglycerol => CMP + H+ + phosphatidylserine ditetradecanoyl in the cytosol_0. Phosphatidylserine syntase (n-C14:0) (EC 2.7.8.8), encoded by kb|g.2944.peg.4779.
- 2 H+ + phosphatidylserine ditetradecanoyl <=> CO2 + phosphatidylethanolamine ditetradecanoyl in the cytosol_0. Phosphatidylserine decarboxylase (n-C14:0) (EC 4.1.1.65), encoded by kb|g.2944.peg.362.
- H2O + CDP-1,2-ditetradecanoylglycerol => CMP + 1,2-ditetradecanoyl-sn-glycerol 3-phosphate in the cytosol_0. CDP-Diacylglycerol pyrophostatase (n-C14:0) (EC 3.6.1.26), encoded by kb|g.2944.peg.4473.
- H2O + Phosphatidylglycerol ditetradec-7-enoyl => H+ + tetradecenoate + 2-Acyl-sn-glycero-3-phosphoglycerol tetradec-7-enoyl in the cytosol_0. Phospholipase A1 (phosphatidylglycerol, n-C14:1) (periplasm) (EC 3.1.1.32), encoded by kb|g.2944.peg.2302.
- H2O + 2-Acyl-sn-glycero-3-phosphoglycerol tetradec-7-enoyl => H+ + Glycerophosphoglycerol + tetradecenoate in the cytosol_0. Lysophospholipase L2 (2-acylglycerophosphoglycerol, n-C14:1) (EC 3.1.1.5), encoded by kb|g.2944.peg.2272.
- L-Serine + CDP-1,2-dioctadecanoylglycerol => CMP + H+ + phosphatidylserine dioctadecanoyl in the cytosol_0. Phosphatidylserine syntase (n-C18:0) (EC 2.7.8.8), encoded by kb|g.2944.peg.4779.
- 2 H+ + phosphatidylserine dioctadecanoyl <=> CO2 + phosphatidylethanolamine dioctadecanoyl in the cytosol_0. Phosphatidylserine decarboxylase (n-C18:0) (EC 4.1.1.65), encoded by kb|g.2944.peg.362.
- NADPH + H+ + 4-methyl-3-oxo-pentanoyl-ACP <=> NADP + 4-methyl-3-hydroxy-pentanoyl-ACP in the cytosol_0. 4-methyl-3-oxo-pentanoyl-ACP:NADP+ oxidoreductase (EC 1.1.1.0), encoded by (kb|g.2944.peg.49) or (kb|g.2944.peg.590) or (kb|g.2944.peg.5168).
- 4-methyl-3-hydroxy-pentanoyl-ACP <=> H2O + 4-methyl-trans-pent-2-enoyl-ACP in the cytosol_0. 4-methyl-3-hydroxy-pentanoyl-ACP hydro-lyase (EC 4.2.1.0), encoded by kb|g.2944.peg.3040.
- NADH + H+ + 4-methyl-trans-pent-2-enoyl-ACP => NAD + 4-methyl-pentanoyl-ACP in the cytosol_0. 4-methyl-trans-pent-2-enoyl-ACP:NAD+ oxidoreductase (A-specific) (EC 1.3.1.0), encoded by kb|g.2944.peg.1466.
- H+ + Malonyl-acyl-carrierprotein- + 4-methyl-pentanoyl-ACP => CO2 + ACP + 6-methyl-3-oxo-heptanoyl-ACP in the cytosol_0. 4-methyl-pentanoyl-ACP:malonyl-[acyl-carrier-protein] C-acyltransferase (decarboxylating) (EC 2.3.1.0), encoded by (kb|g.2944.peg.5053) and (kb|g.2944.peg.5061).
- NADPH + H+ + 6-methyl-3-oxo-heptanoyl-ACP <=> NADP + 6-methyl-3-hydroxy-heptanoyl-ACP in the cytosol_0. 6-methyl-3-oxo-heptanoyl-ACP:NADP+ oxidoreductase (EC 1.1.1.0), encoded by (kb|g.2944.peg.49) or (kb|g.2944.peg.590) or (kb|g.2944.peg.5168).
- 6-methyl-3-hydroxy-heptanoyl-ACP <=> H2O + 6-methyl-trans-hept-2-enoyl-ACP in the cytosol_0. 6-methyl-3-hydroxy-heptanoyl-ACP hydro-lyase (EC 4.2.1.0), encoded by kb|g.2944.peg.3040.
- NADH + H+ + 6-methyl-trans-hept-2-enoyl-ACP => NAD + 6-methyl-heptanoyl-ACP in the cytosol_0. 6-methyl-trans-hept-2-enoyl-ACP:NAD+ oxidoreductase (A-specific) (EC 1.3.1.0), encoded by kb|g.2944.peg.1466.
- H+ + Malonyl-acyl-carrierprotein- + 6-methyl-heptanoyl-ACP => CO2 + ACP + 8-methyl-3-oxo-nonanoyl-ACP in the cytosol_0. 6-methyl-heptanoyl-ACP:malonyl-[acyl-carrier-protein] C-acyltransferase (decarboxylating) (EC 2.3.1.0), encoded by (kb|g.2944.peg.5053) and (kb|g.2944.peg.5061).
- NADPH + H+ + 8-methyl-3-oxo-nonanoyl-ACP <=> NADP + 8-methyl-3-hydroxy-nonanoyl-ACP in the cytosol_0. 8-methyl-3-oxo-nonanoyl-ACP:NADP+ oxidoreductase (EC 1.1.1.0), encoded by (kb|g.2944.peg.49) or (kb|g.2944.peg.590) or (kb|g.2944.peg.5168).
- 8-methyl-3-hydroxy-nonanoyl-ACP <=> H2O + 8-methyl-trans-non-2-enoyl-ACP in the cytosol_0. 8-methyl-3-hydroxy-nonanoyl-ACP hydro-lyase (EC 4.2.1.0), encoded by kb|g.2944.peg.3040.
- NADH + H+ + 8-methyl-trans-non-2-enoyl-ACP => NAD + 8-methyl-nonanoyl-ACP in the cytosol_0. 8-methyl-trans-non-2-enoyl-ACP:NAD+ oxidoreductase (A-specific) (EC 1.3.1.0), encoded by kb|g.2944.peg.1466.
- H+ + Malonyl-acyl-carrierprotein- + 8-methyl-nonanoyl-ACP => CO2 + ACP + 10-methyl-3-oxo-undecanoyl-ACP in the cytosol_0. 8-methyl-nonanoyl-ACP:malonyl-[acyl-carrier-protein] C-acyltransferase (decarboxylating) (EC 2.3.1.0), encoded by (kb|g.2944.peg.5053) and (kb|g.2944.peg.5061).
- NADPH + H+ + 10-methyl-3-oxo-undecanoyl-ACP <=> NADP + 10-methyl-3-hydroxy-undecanoyl-ACP in the cytosol_0. 10-methyl-3-oxo-undecanoyl-ACP:NADP+ oxidoreductase (EC 1.1.1.0), encoded by (kb|g.2944.peg.49) or (kb|g.2944.peg.590) or (kb|g.2944.peg.5168).
- 10-methyl-3-hydroxy-undecanoyl-ACP <=> H2O + 10-methyl-trans-undec-2-enoyl-ACP in the cytosol_0. 10-methyl-3-hydroxy-undecanoyl-ACP hydro-lyase (EC 4.2.1.0), encoded by kb|g.2944.peg.3040.
- NADH + H+ + 10-methyl-trans-undec-2-enoyl-ACP => NAD + 10-methyl-undecanoyl-ACP in the cytosol_0. 10-methyl-trans-undec-2-enoyl-ACP:NAD+ oxidoreductase (A-specific) (EC 1.3.1.0), encoded by kb|g.2944.peg.1466.
- H+ + Malonyl-acyl-carrierprotein- + 10-methyl-undecanoyl-ACP => CO2 + ACP + 12-methyl-3-oxo-tridecanoyl-ACP in the cytosol_0. 10-methyl-undecanoyl-ACP:malonyl-[acyl-carrier-protein] C-acyltransferase (decarboxylating) (EC 2.3.1.0), encoded by (kb|g.2944.peg.5053) and (kb|g.2944.peg.5061).
- NADPH + H+ + 12-methyl-3-oxo-tridecanoyl-ACP <=> NADP + 12-methyl-3-hydroxy-tridecanoyl-ACP in the cytosol_0. 12-methyl-3-oxo-tridecanoyl-ACP:NADP+ oxidoreductase (EC 1.1.1.0), encoded by (kb|g.2944.peg.49) or (kb|g.2944.peg.590) or (kb|g.2944.peg.5168).
- 12-methyl-3-hydroxy-tridecanoyl-ACP <=> H2O + 12-methyl-trans-tridec-2-enoyl-ACP in the cytosol_0. 12-methyl-3-hydroxy-tridecanoyl-ACP hydro-lyase (EC 4.2.1.0), encoded by kb|g.2944.peg.3040.
- NADH + H+ + 12-methyl-trans-tridec-2-enoyl-ACP => NAD + 12-methyl-tridecanoyl-ACP in the cytosol_0. 12-methyl-trans-tridec-2-enoyl-ACP:NAD+ oxidoreductase (A-specific) (EC 1.3.1.0), encoded by kb|g.2944.peg.1466.
- H+ + Malonyl-acyl-carrierprotein- + 12-methyl-tridecanoyl-ACP => CO2 + ACP + 14-methyl-3-oxo-pentadecanoyl-ACP in the cytosol_0. 12-methyl-tridecanoyl-ACP:malonyl-[acyl-carrier-protein] C-acyltransferase (decarboxylating) (EC 2.3.1.0), encoded by (kb|g.2944.peg.5053) and (kb|g.2944.peg.5061).
- NADPH + H+ + 14-methyl-3-oxo-pentadecanoyl-ACP <=> NADP + 14-methyl-3-hydroxy-pentadecanoyl-ACP in the cytosol_0. 14-methyl-3-oxo-pentadecanoyl-ACP:NADP+ oxidoreductase (EC 1.1.1.0), encoded by (kb|g.2944.peg.49) or (kb|g.2944.peg.590) or (kb|g.2944.peg.5168).
- 14-methyl-3-hydroxy-pentadecanoyl-ACP <=> H2O + 14-methyl-trans-pentadec-2-enoyl-ACP in the cytosol_0. 14-methyl-3-hydroxy-pentadecanoyl-ACP hydro-lyase (EC 4.2.1.0), encoded by kb|g.2944.peg.3040.
- NADH + H+ + 14-methyl-trans-pentadec-2-enoyl-ACP => NAD + 14-methyl-pentadecanoyl-ACP in the cytosol_0. 14-methyl-trans-pentadec-2-enoyl-ACP:NAD+ oxidoreductase (A-specific) (EC 1.3.1.0), encoded by kb|g.2944.peg.1466.
- H+ + hexadecanoyl-acp + Malonyl-acyl-carrierprotein- => CO2 + ACP + 3-Oxooctodecanoyl-ACP in the cytosol_0. 3-Oxooctodecanoyl-ACP:malonyl-[acyl-carrier-protein] C-acyltransferase (decarboxylating) (EC 2.3.1.0), encoded by (kb|g.2944.peg.5053) and (kb|g.2944.peg.5061).
- NADPH + H+ + 3-Oxooctodecanoyl-ACP <=> NADP + 3-Hydroxyoctodecanoyl-ACP in the cytosol_0. 3-Hydroxyoctodecanoyl-ACP:NADP+ oxidoreductase (EC 1.1.1.0), encoded by (kb|g.2944.peg.49) or (kb|g.2944.peg.590) or (kb|g.2944.peg.5168).
- 3-Hydroxyoctodecanoyl-ACP <=> H2O + trans-Octodec-2-enoyl-ACP in the cytosol_0. trans-Octodec-2-enoyl-ACP hydro-lyase (EC 4.2.1.0), encoded by kb|g.2944.peg.3040.
- NADH + H+ + trans-Octodec-2-enoyl-ACP => NAD + Octodecanoyl-ACP in the cytosol_0. trans-Octodec-2-enoyl-ACP:NAD+ oxidoreductase (A-specific) (EC 1.3.1.0), encoded by kb|g.2944.peg.1466.
- H2O + 1,3-Bisphospho-D-glycerate => Phosphate + 2 H+ + 3-Phosphoglycerate in the cytosol_0. 3-Phospho-D-glyceroyl phosphate phosphohydrolase (EC 3.6.1.7), encoded by kb|g.2944.peg.3139.
- NAD + TTP <=> NADP + dTDP in the cytosol_0. NAD kinase (dTTP) (EC 2.7.1.23), encoded by kb|g.2944.peg.4576.
- 24 UDP-N-acetylglucosamine + Myristoyllipoteichoic acid (n=24), linked, unsubstituted <=> 24 UDP + Myristoyllipoteichoic acid (n=24), linked, N-acetyl-D-glucosamine in the cytosol_0. myristoyl-lipoteichoic acid synthesis (n=24), linked, N-acetylglucosamine substituted (EC 2.7.8.-), encoded by kb|g.2944.peg.2102.
- ATP + CoA + H+ + fa3 => PPi + AMP + fa3coa in the cytosol_0. FACOAL150(ISO) (EC 6.2.1.3), encoded by (kb|g.2944.peg.2241) or (kb|g.2944.peg.765) or (kb|g.2944.peg.3391) or (kb|g.2944.peg.3351).
- ATP + NH3 + Undecaprenyl-diphospho-N-acetylmuramoyl--N-acetylglucosamine-L-ala-D-glu-meso-2-6-diaminopimeloyl-D-ala-D-ala => ADP + Phosphate + H+ + Undecaprenyl-diphospho-N-acetylmuramoyl-(N-acetylglucosamine)-L-alanyl-D-glutaminyl-meso-2,6-diaminopimeloyl-D-alanyl-D-alanine in the cytosol_0. Undecaprenyl-diphospho-N-acetylmuramoyl-(N-acetylglucosamine)- (EC 6.3.1.2), encoded by kb|g.2944.peg.2993.
- => Protein biosynthesis in the cytosol_0. Protein biosynthesis, encoded by ((kb|g.2944.peg.4844) or (kb|g.2944.peg.5000)) and (kb|g.2944.peg.1970) and (kb|g.2944.peg.1589) and (kb|g.2944.peg.1910) and (kb|g.2944.peg.1400) and (kb|g.2944.peg.52) and (kb|g.2944.peg.1026) and (kb|g.2944.peg.1724) and (kb|g.2944.peg.1372) and (kb|g.2944.peg.1310) and ((kb|g.2944.peg.3860) or (kb|g.2944.peg.4160)) and (kb|g.2944.peg.3727) and (kb|g.2944.peg.271) and (kb|g.2944.peg.1950) and (kb|g.2944.peg.594) and (kb|g.2944.peg.2265) and (kb|g.2944.peg.1257) and (kb|g.2944.peg.1412) and (kb|g.2944.peg.2938) and (kb|g.2944.peg.3547) and (kb|g.2944.peg.763) and (kb|g.2944.peg.1981) and (kb|g.2944.peg.758) and unknown gene and (kb|g.2944.peg.881) and (kb|g.2944.peg.3518) and (kb|g.2944.peg.1118) and (kb|g.2944.peg.1847) and (kb|g.2944.peg.3439) and (kb|g.2944.peg.3068) and (kb|g.2944.peg.1035) and (kb|g.2944.peg.3293) and (kb|g.2944.peg.3585) and (kb|g.2944.peg.3966) and (kb|g.2944.peg.1826) and (kb|g.2944.peg.42) and (kb|g.2944.peg.873) and (kb|g.2944.peg.5008) and (kb|g.2944.peg.2828) and (kb|g.2944.peg.1243) and (kb|g.2944.peg.1541) and (kb|g.2944.peg.4079) and (kb|g.2944.peg.868) and (kb|g.2944.peg.874) and (kb|g.2944.peg.1313) and (kb|g.2944.peg.1138) and (kb|g.2944.peg.164) and (kb|g.2944.peg.1071) and (kb|g.2944.peg.322) and (kb|g.2944.peg.1093) and (kb|g.2944.peg.1814) and (kb|g.2944.peg.1873) and unknown gene and (kb|g.2944.peg.1711) and (kb|g.2944.peg.4146) and (kb|g.2944.peg.1411) and (kb|g.2944.peg.4879) and unknown gene and (kb|g.2944.peg.216) and (kb|g.2944.peg.3534) and (kb|g.2944.peg.1544) and (kb|g.2944.peg.2508) and (kb|g.2944.peg.1181) and (kb|g.2944.peg.1591) and (kb|g.2944.peg.173) and (kb|g.2944.peg.244) and (kb|g.2944.peg.1661) and (kb|g.2944.peg.406) and (kb|g.2944.peg.3032) and (kb|g.2944.peg.1193) and (kb|g.2944.peg.1784) and (kb|g.2944.peg.4276) and ((kb|g.2944.peg.1034) or (kb|g.2944.peg.3299)) and (kb|g.2944.peg.1958) and (kb|g.2944.peg.4287) and (kb|g.2944.peg.1065) and (kb|g.2944.peg.2609).
- 24 UDP-N-acetylglucosamine + Anteisoheptadecanoyllipoteichoic acid (n=24), linked, unsubstituted <=> 24 UDP + Anteisoheptadecanoyllipoteichoic acid (n=24), linked, N-acetyl-D-glucosamine in the cytosol_0. anteisoheptadecanoyl-lipoteichoic acid synthesis (n=24), linked, N-acetylglucosamine substituted (EC 2.7.8.-), encoded by kb|g.2944.peg.2102.
- => DNA replication in the cytosol_0. DNA replication, encoded by (kb|g.2944.peg.1153) and (kb|g.2944.peg.3187) and (kb|g.2944.peg.775) and unknown genes and (kb|g.2944.peg.2373) and (kb|g.2944.peg.3753) and unknown genes and ((kb|g.2944.peg.2217) or (kb|g.2944.peg.4098)) and unknown gene and (kb|g.2944.peg.5132) and unknown gene and (kb|g.2944.peg.865) and (kb|g.2944.peg.1241) and ((kb|g.2944.peg.4590) or (kb|g.2944.peg.3130)) and (kb|g.2944.peg.4096) and (kb|g.2944.peg.2824) and (kb|g.2944.peg.3278) and (kb|g.2944.peg.4071) and unknown gene and (kb|g.2944.peg.4797) and (kb|g.2944.peg.428).
- H2O + Adenosine 3-5-bisphosphate => Phosphate + AMP + H+ in the cytosol_0. Adenosine 3',5'-bisphosphate 3'(2')-phosphohydrolase (EC 3.1.3.7), encoded by kb|g.2944.peg.310.
- FADH2 + Ubiquinone-8 => FAD + Ubiquinol-8 in the cytosol_0. succinate dehyrdogenase, encoded by (((kb|g.2944.peg.1231) or (kb|g.2944.peg.778)) and ((kb|g.2944.peg.306) or (kb|g.2944.peg.1876))) or (kb|g.2944.peg.1018) or (kb|g.2944.peg.1397).
- O2 + Taurine + FMNH2 => H2O + FMN + Sulfite + Aminoacetaldehyde in the cytosol_0. FMN-dependent monooxygenase (taurine) (EC 1.14.14.5), encoded by kb|g.2944.peg.3877.
- NADP + Protein dithiol <=> NADPH + H+ + Protein disulfide in the cytosol_0. NADPH:protein-disulfide oxidoreductase (EC 1.8.1.8), encoded by kb|g.2944.peg.5137.
- ALCTT <=> 2-Oxo-3-hydroxyisovalerate in the cytosol_0. 2-Acetolactate methylmutase (EC 5.4.99.3), encoded by kb|g.2944.peg.2348.
- O2 + FMNH2 + Isethionate => H2O + FMN + Sulfite + Glycolaldehyde in the cytosol_0. FMNH2-dependent monooxygenase (EC 1.14.14.5), encoded by kb|g.2944.peg.3877.
- H2O + AIR <=> 0.5 O2 + Phosphate + 2 H+ + Glycolaldehyde + Toxopyrimidine in the cytosol_0. 4-amino-5-hydroxymethyl-2-methylpyrimidine synthetase, encoded by kb|g.2944.peg.3914.
- 24 UDP-N-acetylglucosamine + Isohexadecanoyllipoteichoic acid (n=24), linked, unsubstituted <=> 24 UDP + Isohexadecanoyllipoteichoic acid (n=24), linked, N-acetyl-D-glucosamine in the cytosol_0. isohexadecanoyl-lipoteichoic acid synthesis (n=24), linked, N-acetylglucosamine substituted (EC 2.7.8.-), encoded by kb|g.2944.peg.2102.
- 24 UDP-N-acetylglucosamine + Stearoyllipoteichoic acid (n=24), linked, unsubstituted <=> 24 UDP + Stearoyllipoteichoic acid (n=24), linked, N-acetyl-D-glucosamine in the cytosol_0. stearoyl-lipoteichoic acid synthesis (n=24), linked, N-acetylglucosamine substituted (EC 2.7.8.-), encoded by kb|g.2944.peg.2102.
- ATP + CoA + H+ + fa6 => PPi + AMP + fa6coa in the cytosol_0. FACOAL160(ISO) (EC 6.2.1.3), encoded by (kb|g.2944.peg.2241) or (kb|g.2944.peg.765) or (kb|g.2944.peg.3391) or (kb|g.2944.peg.3351).
- H2O + Salicin-6P => D-glucose-6-phosphate + Saligenin in the cytosol_0. Salicin 6-phosphate glucohydrolase, encoded by (kb|g.2944.peg.3884) or (kb|g.2944.peg.2709).
- H2O + Arbutin-6P <=> D-glucose-6-phosphate + Quinol in the cytosol_0. Arbutin 6-phosphate glucohydrolase (EC 3.2.1.86), encoded by (kb|g.2944.peg.3884) or (kb|g.2944.peg.2709).
- H2O + cellobiose 6-phoshate => D-Glucose + D-glucose-6-phosphate in the cytosol_0. 6-Phospho-beta-D-glucosyl-(1,4)-D-gluxose glucohydrolase (EC 3.2.1.86), encoded by (kb|g.2944.peg.3884) or (kb|g.2944.peg.2709).
- NAD + Dihydrolipoamide <=> NADH + H+ + Lipoamide in the cytosol_0. Dihydrolipoamide:NAD+ oxidoreductase (EC 1.8.1.4), encoded by (kb|g.2944.peg.434) or (kb|g.2944.peg.3918) or (kb|g.2944.peg.434).
- Acetyl-CoA + dTDP-4-amino-4,6-dideoxy-D-glucose => CoA + H+ + dTDP-4-acetamido-4,6-dideoxy-D-galactose in the cytosol_0. dTDP-4-amino-4,6-dideoxy-D-glucose acetyltransferase, encoded by kb|g.2944.peg.2430.
- ATP + heptosyl-heptosyl-kdo2-lipidA <=> ADP + phospho-heptosyl-heptosyl-kdo2-lipidA in the cytosol_0. LPS heptose kinase I (LPS core synthesis), encoded by kb|g.2944.peg.1584.
- ADP-L-glycero-D-manno-heptose + phospho-heptosyl-heptosyl-kdo2-lipidA <=> ADP + heptosyl-phospho-heptosyl-heptosyl-kdo2-lipidA in the cytosol_0. heptosyltransferase III (LPS core synthesis), encoded by kb|g.2944.peg.1302.
- ATP + heptosyl-phospho-heptosyl-heptosyl-kdo2-lipidA <=> ADP + phospho-heptosyl-phospho-heptosyl-heptosyl-kdo2-lipidA in the cytosol_0. LPS heptose kinase II (LPS core synthesis), encoded by kb|g.2944.peg.1995.
- CMP-KDO + phospho-heptosyl-phospho-heptosyl-heptosyl-kdo2-lipidA => CMP + kdo-phospho-heptosyl-phospho-heptosyl-heptosyl-kdo2-lipidA in the cytosol_0. 3-deoxy-D-manno-octulosonic acid transferase III (LPS core biosynthesis), encoded by unknown gene.
- dTDP-rhamnose + kdo-phospho-heptosyl-phospho-heptosyl-heptosyl-kdo2-lipidA => dTDP + inner core oligosaccharide lipid A in the cytosol_0. rhamnosyltransferase I (LPS core biosynthesis), encoded by unknown gene.
- UDP-glucose + inner core oligosaccharide lipid A <=> UDP + glucosyl-inner core oligosaccharide lipid A in the cytosol_0. glucosyltransferase I (LPS core synthesis), encoded by kb|g.2944.peg.1286.
- UDP-glucose + glucosyl-inner core oligosaccharide lipid A => UDP + galactosyl-glucosyl-inner core oligosaccharide lipid A in the cytosol_0. galactosyltransferase I (LPS core synthesis), encoded by unknown gene.
- UDP-glucose + galactosyl-glucosyl-inner core oligosaccharide lipid A <=> UDP + glucosyl-galactosyl-glucosyl-inner core oligosaccharide lipid A in the cytosol_0. glucosyltransferase II (LPS core synthesis), encoded by kb|g.2944.peg.1019.
- UDP-glucose + glucosyl-galactosyl-glucosyl-inner core oligosaccharide lipid A <=> UDP + glucosyl-glucosyl-galactosyl-glucosyl-inner core oligosaccharide lipid A in the cytosol_0. glucosyltransferase III (LPS core synthesis), encoded by kb|g.2944.peg.1147.
- ADP-L-glycero-D-manno-heptose + glucosyl-glucosyl-galactosyl-glucosyl-inner core oligosaccharide lipid A => ADP + core oligosaccharide lipid A in the cytosol_0. heptosyltransferase IV (LPS core synthesis), encoded by unknown gene.
- H2O + ATP + GTP + Sulfate <=> Phosphate + PPi + GDP + APS in the cytosol_0. Sulfate adenyltransferase, encoded by (kb|g.2944.peg.2678) and (kb|g.2944.peg.2107).
- APS + trdrd => AMP + Sulfite + trdox in the cytosol_0. APSPTi (EC 1.8.4.10), encoded by (kb|g.2944.peg.2456) and unknown gene.
- H2O + trdox + Peptide-L-methionine <=> trdrd + Peptide-L-methionine (R)-S-oxide in the cytosol_0. peptide-methionine:thioredoxin-disulfide S-oxidoreductase (EC 1.8.4.12), encoded by kb|g.2944.peg.2215.
- H2S2O3 + O-Acetyl-L-serine + trdrd => Acetate + Sulfite + L-Cysteine + trdox in the cytosol_0. cysteine synthase (Thiosulfate) (EC 2.5.1.47, 2.5.1.49), encoded by kb|g.2944.peg.4804.
- H2O2 + trdrd => 2 H2O + trdox in the cytosol_0. hydrogen peroxide reductase (thioredoxin) (EC 1.11.1.-), encoded by kb|g.2944.peg.2357.
- => RNA transcription in the cytosol_0. RNA transcription, encoded by (kb|g.2944.peg.399) and (kb|g.2944.peg.91) and (kb|g.2944.peg.3395) and unknown gene and (kb|g.2944.peg.1240) and unknown gene and (kb|g.2944.peg.5003) and (kb|g.2944.peg.4615) and (kb|g.2944.peg.3274) and (kb|g.2944.peg.4429) and (kb|g.2944.peg.3158) and (kb|g.2944.peg.1378) and (kb|g.2944.peg.2748).
- ATP + CoA + H+ + fa11 => PPi + AMP + fa11coa in the cytosol_0. FACOAL170(ISO) (EC 6.2.1.3), encoded by (kb|g.2944.peg.2241) or (kb|g.2944.peg.765) or (kb|g.2944.peg.3391) or (kb|g.2944.peg.3351).
- Acetyl-CoA + Maltose => CoA + Acetyl-maltose in the cytosol_0. Acetyl-CoA:maltose O-acetyltransferase (EC 2.3.1.79), encoded by kb|g.2944.peg.5190.
- Citrate <=> Isocitrate in the cytosol_0. citrate hydro-lyase (EC 4.2.1.3), encoded by unknown gene and (kb|g.2944.peg.422) and (kb|g.2944.peg.1057) and unknown gene and (kb|g.2944.peg.1057).
- L-Lactate + Ubiquinone-8 => Pyruvate + Ubiquinol-8 in the cytosol_0. L-Lactate dehydrogenase (ubiquinone) (EC 1.1.2.3), encoded by (kb|g.2944.peg.3102) or (kb|g.2944.peg.1355).
- NADPH + 2 O2 + 2 NO <=> NADP + H+ + 2 Nitrate in the cytosol_0. nitric oxide, NADPH2:oxygen oxidoreductase (EC 1.14.12.17), encoded by kb|g.2944.peg.4654.
- NADH + 2 O2 + 2 NO <=> NAD + H+ + 2 Nitrate in the cytosol_0. nitric oxide, NAD(P)H2:oxygen oxidoreductase (EC 1.14.12.17), encoded by kb|g.2944.peg.4654.
- O2 + FMNH2 + hexanesulfonate => H2O + FMN + Sulfite + hexanal in the cytosol_0. FMN-dependent monooxygenase (hexanesulfonate), encoded by kb|g.2944.peg.3877.
- H2O + Cystathionine => NH3 + Pyruvate + Homocysteine in the cytosol_0. Cystathionine L-homocysteine-lyase (deaminating) (EC 4.4.1.8), encoded by kb|g.2944.peg.370.
- ATP + CoA + H+ + fa1 => PPi + AMP + fa1coa in the cytosol_0. FACOAL140(ISO) (EC 6.2.1.3), encoded by (kb|g.2944.peg.2241) or (kb|g.2944.peg.765) or (kb|g.2944.peg.3391) or (kb|g.2944.peg.3351).
- NADPH + H+ + 2,5-diketo-D-gluconate <=> NADP + 2-Dehydro-L-gulonate in the cytosol_0. 2,5-diketo-D-gluconate reductase (EC 1.1.1.-, 1.1.1.274), encoded by (kb|g.2944.peg.295) and (kb|g.2944.peg.2995).
- NADH + H+ + 2-C-methyl-D-erythritol2-4-cyclodiphosphate => H2O + NAD + 1-Hydroxy-2-methyl-2-butenyl 4-diphosphate in the cytosol_0. MECDPDH, encoded by kb|g.2944.peg.4022.
- H+ + Tartrate => CO2 + Glycerate in the cytosol_0. R Tartrate carboxy lyase (EC 4.1.1.73), encoded by (kb|g.2944.peg.2109) and (kb|g.2944.peg.2109).
- dATP + GMP <=> GDP + dADP in the cytosol_0. guanylate kinase (GMP:dATP), encoded by (kb|g.2944.peg.3465) or (kb|g.2944.peg.1783).
- ATP + CoA + H+ + fa4 => PPi + AMP + fa4coa in the cytosol_0. FACOAL150(anteiso) (EC 6.2.1.3), encoded by (kb|g.2944.peg.2241) or (kb|g.2944.peg.765) or (kb|g.2944.peg.3391) or (kb|g.2944.peg.3351).
- 24 UDP-N-acetylglucosamine + Palmitoyllipoteichoic acid (n=24), linked, unsubstituted <=> 24 UDP + Palmitoyllipoteichoic acid (n=24), linked, N-acetyl-D-glucosamine in the cytosol_0. palmitoyl-lipoteichoic acid synthesis (n=24), linked, N-acetylglucosamine substituted (EC 2.7.8.-), encoded by kb|g.2944.peg.2102.
- AMP + H+ + Triphosphate <=> ADP + PPi in the cytosol_0. adenylate kinase (Inorganic triphosphate), encoded by kb|g.2944.peg.4198.
- 24 UDP-N-acetylglucosamine + Isotetradecanoyllipoteichoic acid (n=24), linked, unsubstituted <=> 24 UDP + Isotetradecanoyllipoteichoic acid (n=24), linked, N-acetyl-D-glucosamine in the cytosol_0. isotetradecanoyl-lipoteichoic acid synthesis (n=24), linked, N-acetylglucosamine substituted (EC 2.7.8.-), encoded by kb|g.2944.peg.2102.
- ATP + CoA + H+ + fa12 => PPi + AMP + fa12coa in the cytosol_0. FACOAL170(anteiso) (EC 6.2.1.3), encoded by (kb|g.2944.peg.2241) or (kb|g.2944.peg.765) or (kb|g.2944.peg.3391) or (kb|g.2944.peg.3351).
- 24 UDP-N-acetylglucosamine + Isoheptadecanoyllipoteichoic acid (n=24), linked, unsubstituted <=> 24 UDP + Isoheptadecanoyllipoteichoic acid (n=24), linked, N-acetyl-D-glucosamine in the cytosol_0. isoheptadecanoyl-lipoteichoic acid synthesis (n=24), linked, N-acetylglucosamine substituted (EC 2.7.8.-), encoded by kb|g.2944.peg.2102.
- ATP + NH3 + Undecaprenyl-diphospho-N-acetylmuramoyl-(N-acetylglucosamine)-L-alanyl-D-glutamyl-L-lysyl-D-alanyl-D-alanine => ADP + Phosphate + H+ + Undecaprenyl-diphospho-N-acetylmuramoyl-(N-acetylglucosamine)-L-alanyl-D-glutaminyl-L-lysyl-D-alanyl-D-alanine in the cytosol_0. Undecaprenyl-diphospho-N-acetylmuramoyl-(N-acetylglucosamine)- (EC 6.3.1.2), encoded by kb|g.2944.peg.2993.
- NAD + 3-Hydroxyisobutyrate <=> NADH + H+ + 3-Oxo-2-methylpropanoate in the cytosol_0. 3-Hydroxy-2-methylpropanoate:NAD+ oxidoreductase (EC 1.1.1.31), encoded by (kb|g.2944.peg.2703) or (kb|g.2944.peg.1960).
- H2O + gly-pro-L => Glycine + H+ + L-Proline in the cytosol_0. aminopeptidase, encoded by (kb|g.2944.peg.4058) or (kb|g.2944.peg.4785) or (kb|g.2944.peg.2894) or ((kb|g.2944.peg.2960) or (kb|g.2944.peg.3248)) or (kb|g.2944.peg.3521) or (kb|g.2944.peg.3248) or (kb|g.2944.peg.3092) or (kb|g.2944.peg.673).
- H2O + Ala-Leu => L-Alanine + L-Leucine in the cytosol_0. aminopeptidase (EC 3.4.13.18), encoded by (kb|g.2944.peg.4058) or (kb|g.2944.peg.4785) or (kb|g.2944.peg.2894) or ((kb|g.2944.peg.2960) or (kb|g.2944.peg.3248)) or (kb|g.2944.peg.3521) or (kb|g.2944.peg.3248) or (kb|g.2944.peg.3092) or (kb|g.2944.peg.673).
- crotonobetaine + Carnitinyl-CoA => Carnitine + crotonobetainyl-CoA in the cytosol_0. crotonobetainyl-CoA: carnitine CoA transferase, encoded by kb|g.2944.peg.344.
- 24 UDP-N-acetylglucosamine + Anteisopentadecanoyllipoteichoic acid (n=24), linked, unsubstituted <=> 24 UDP + Anteisopentadecanoyllipoteichoic acid (n=24), linked, N-acetyl-D-glucosamine in the cytosol_0. anteisopentadecanoyl-lipoteichoic acid synthesis (n=24), linked, N-acetylglucosamine substituted (EC 2.7.8.-), encoded by kb|g.2944.peg.2102.
- O2 + FMNH2 + ethanesulfonate => H2O + FMN + Acetaldehyde + Sulfite in the cytosol_0. FMNH2-dependent monooxygenase (ethanesulfonate), encoded by kb|g.2944.peg.3877.
- Acetyl-CoA + Spermidine => CoA + H+ + N8-Acetylspermidine in the cytosol_0. Spermidine acetyltransferase (N8) (EC 2.3.1.57), encoded by kb|g.2944.peg.870.
- 24 UDP-N-acetylglucosamine + Isopentadecanoyllipoteichoic acid (n=24), linked, unsubstituted <=> 24 UDP + Isopentadecanoyllipoteichoic acid (n=24), linked, N-acetyl-D-glucosamine in the cytosol_0. isopentadecanoyl-lipoteichoic acid synthesis (n=24), linked, N-acetylglucosamine substituted (EC 2.7.8.-), encoded by kb|g.2944.peg.2102.
- O2 + FMNH2 + butanesulfonate => H2O + FMN + Sulfite + Butanal in the cytosol_0. FMNH2-dependent monooxygenase (butanesulfonate) (EC 1.14.14.5), encoded by kb|g.2944.peg.3877.
- H2O + 5-Hydroxyisourate => CO2 + (R)-Allantoin in the cytosol_0. rxn04132, encoded by unknown gene.
- H2O + 5-Hydroxyisourate => CO2 + Allantoin in the cytosol_0. rxn04133, encoded by unknown gene.
- H2O + Allantoin <=> H+ + Allantoate in the cytosol_0. Allantoin amidohydrolase (EC 3.5.2.5), encoded by kb|g.2944.peg.2467.
- FADH2 + Tiglyl-CoA => FAD + 2-Methylbutyryl-CoA in the cytosol_0. (S)-2-methylbutanoyl-CoA:acceptor 2,3-oxidoreductase (EC 1.3.99.12), encoded by unknown gene.
- O2 + 2-Octaprenyl-6-methoxyphenol => H2O + 2-Octaprenyl-6-methoxy-1,4-benzoquinone in the cytosol_0. 2-octaprenyl-6-methoxyphenol hydroxylase, encoded by unknown gene.
- Acetyl-CoA + Carboxybiotin-carboxyl-carrier protein => Malonyl-CoA + Holo-[carboxylase] in the cytosol_0. Acetyl-CoA:carbon-dioxide ligase (ADP-forming) (EC 6.4.1.2), encoded by (kb|g.2944.peg.1367) and (kb|g.2944.peg.3291).
- ATP + H2CO3 + Holo-[carboxylase] <=> ADP + Phosphate + H+ + Carboxybiotin-carboxyl-carrier protein in the cytosol_0. biotin-carboxyl-carrier-protein:carbon-dioxide ligase (ADP-forming) (EC 6.3.4.14), encoded by (kb|g.2944.peg.4303) and ((kb|g.2944.peg.2371) or (kb|g.2944.peg.4592)) and (kb|g.2944.peg.4370) and (kb|g.2944.peg.4370).